Biosynthesis of cofactors - Sporomusa carbonis (part 1 of 2)
KEGG pathway scao01240
Organism: Sporomusa carbonis (Prokaryotes > Bacteria > other Bacillota > Sporomusa)
Genes are placed on KEGG's reference pathway by orthology. The organism may not use every step.
Class: Pathway map

## Pyrimidine ribonucleotide biosynthesis, UMP => UDP/UTP,CDP/CTP (module M00052, complete in this genome)
(1) UMP <=> UDP. ATP + UMP <=> ADP + UDP (R00158, EC 2.7.4.22). Catalysed by uridylate kinase: pyrH (SCACP_16450).
(2) UDP <=> UTP. ATP + UDP <=> ADP + UTP (R00156, EC 2.7.4.6). Catalysed by nucleoside-diphosphate kinase: ndk (SCACP_18470).
(3) UTP => CTP. ATP + UTP + Ammonia <=> ADP + Orthophosphate + CTP (R00571, EC 6.3.4.2). Catalysed by CTP synthase: pyrG (SCACP_03060). Alternatively: ATP + UTP + L-Glutamine + H2O <=> ADP + Orthophosphate + CTP + L-Glutamate (R00573, EC 6.3.4.2). Catalysed by CTP synthase: pyrG.
(4) CTP <=> CDP. ATP + CDP <=> ADP + CTP (R00570, EC 2.7.4.6). Catalysed by nucleoside-diphosphate kinase: ndk.

## NAD biosynthesis, aspartate => quinolinate => NAD (module M00115, complete in this genome)
(1) L-Aspartate => Iminoaspartate. L-Aspartate + Oxygen <=> Iminoaspartate + Hydrogen peroxide (R00481, EC 1.4.3.16). Catalysed by L-aspartate oxidase: nadB (SCACP_37190).
(2) Iminoaspartate => Quinolinate. Quinolinate + 2 H2O + Orthophosphate <=> Iminoaspartate + Glycerone phosphate (R04292, EC 2.5.1.72). Catalysed by quinolinate synthase: nadA (SCACP_37200).
(3) Quinolinate => Nicotinate D-ribonucleotide. Nicotinate D-ribonucleotide + Diphosphate + CO2 <=> Quinolinate + 5-Phospho-alpha-D-ribose 1-diphosphate (R03348, EC 2.4.2.19). Catalysed by nicotinate-nucleotide pyrophosphorylase (carboxylating): nadC_1 (SCACP_22510), nadC_2 (SCACP_37180), nadC_3 (SCACP_39500).
(4) Nicotinate D-ribonucleotide => Deamino-NAD+. ATP + Nicotinate D-ribonucleotide <=> Diphosphate + Deamino-NAD+ (R03005, EC 2.7.7.18). Catalysed by nicotinate-nucleotide adenylyltransferase: nadD (SCACP_13780).
(5) Deamino-NAD+ => NAD+. ATP + Deamino-NAD+ + L-Glutamine + H2O <=> AMP + Diphosphate + NAD+ + L-Glutamate (R00257, EC 6.3.5.1). Catalysed by NAD+ synthase (glutamine-hydrolysing): nadE (SCACP_24230).

## Coenzyme A biosynthesis, pantothenate => CoA (module M00120, complete in this genome)
(1) Pantothenate => D-4'-Phosphopantothenate. ATP + Pantothenate <=> ADP + D-4'-Phosphopantothenate (R03018, EC 2.7.1.33). Catalysed by type III pantothenate kinase: coaX (SCACP_03580).
(2) D-4'-Phosphopantothenate => (R)-4'-Phosphopantothenoyl-L-cysteine. CTP + D-4'-Phosphopantothenate + L-Cysteine <=> CMP + Diphosphate + (R)-4'-Phosphopantothenoyl-L-cysteine (R04231, EC 6.3.2.5). Catalysed by phosphopantothenoylcysteine decarboxylase / phosphopantothenate---cysteine ligase: coaBC_2 (SCACP_18120).
(3) (R)-4'-Phosphopantothenoyl-L-cysteine => Pantetheine 4'-phosphate. (R)-4'-Phosphopantothenoyl-L-cysteine <=> Pantetheine 4'-phosphate + CO2 (R03269, EC 4.1.1.36). Catalysed by phosphopantothenoylcysteine decarboxylase / phosphopantothenate---cysteine ligase: coaBC_2.
(4) Pantetheine 4'-phosphate => Dephospho-CoA. ATP + Pantetheine 4'-phosphate <=> Diphosphate + Dephospho-CoA (R03035, EC 2.7.7.3). Catalysed by pantetheine-phosphate adenylyltransferase: coaD (SCACP_15480).
(5) Dephospho-CoA => CoA. ATP + Dephospho-CoA <=> ADP + CoA (R00130, EC 2.7.1.24). Catalysed by dephospho-CoA kinase: coaE (SCACP_22120).

## Biotin biosynthesis, pimeloyl-ACP/CoA => biotin (module M00123, complete in this genome)
(1) Pimeloyl-[acyl-carrier protein] => 8-Amino-7-oxononanoate. Pimeloyl-[acyl-carrier protein] + L-Alanine <=> 8-Amino-7-oxononanoate + Acyl-carrier protein + CO2 (R10124, EC 2.3.1.47). Catalysed by 8-amino-7-oxononanoate synthase: bioF (SCACP_11880).
(2) New starting compound: Pimeloyl-CoA => 8-Amino-7-oxononanoate. Pimeloyl-CoA + L-Alanine <=> 8-Amino-7-oxononanoate + CoA + CO2 (R03210, EC 2.3.1.47). Catalysed by 8-amino-7-oxononanoate synthase: bioF.
(3) 8-Amino-7-oxononanoate => 7,8-Diaminononanoate. S-Adenosyl-L-methionine + 8-Amino-7-oxononanoate <=> S-Adenosyl-4-methylthio-2-oxobutanoate + 7,8-Diaminononanoate (R03231, EC 2.6.1.62). Catalysed by adenosylmethionine---8-amino-7-oxononanoate aminotransferase: bioK (SCACP_11900).
(4) 7,8-Diaminononanoate => Dethiobiotin. ATP + 7,8-Diaminononanoate + CO2 <=> ADP + Orthophosphate + Dethiobiotin (R03182, EC 6.3.3.3). Catalysed by dethiobiotin synthetase: bioD1 (SCACP_11890).
(5) Dethiobiotin => Biotin. Dethiobiotin + Sulfur donor + 2 S-Adenosyl-L-methionine + 2 e- + 2 H+ <=> Biotin + 2 L-Methionine + 2 5'-Deoxyadenosine (R01078, EC 2.8.1.6). Catalysed by biotin synthase: SCACP_07310, bioB_1 (SCACP_11400), bioB_2 (SCACP_11410).

## Adenine ribonucleotide biosynthesis, IMP => ADP,ATP (module M00049, complete in this genome)
(1) IMP => N6-(1,2-Dicarboxyethyl)-AMP. GTP + IMP + L-Aspartate <=> GDP + Orthophosphate + N6-(1,2-Dicarboxyethyl)-AMP (R01135, EC 6.3.4.4). Catalysed by adenylosuccinate synthase: purA (SCACP_40910).
(2) N6-(1,2-Dicarboxyethyl)-AMP => AMP. N6-(1,2-Dicarboxyethyl)-AMP <=> Fumarate + AMP (R01083, EC 4.3.2.2). Catalysed by adenylosuccinate lyase: purB (SCACP_40920).
(3) AMP => ADP. ATP + AMP <=> 2 ADP (R00127, EC 2.7.4.3). Catalysed by adenylate kinase: adk (SCACP_04470).
(4) ADP => ATP. ATP + NDP <=> ADP + Nucleoside triphosphate (R00331, EC 2.7.4.6). Catalysed by nucleoside-diphosphate kinase: ndk.

## C1-unit interconversion, prokaryotes (module M00140, complete in this genome)
(1) Tetrahydrofolate => 5,10-Methylenetetrahydrofolate. 5,10-Methylenetetrahydrofolate + Glycine + H2O <=> Tetrahydrofolate + L-Serine (R00945, EC 2.1.2.1). Catalysed by glycine hydroxymethyltransferase: glyA (SCACP_33140).
(2) 5,10-Methylenetetrahydrofolate <=> 5,10-Methenyltetrahydrofolate. 5,10-Methylenetetrahydrofolate + NADP+ <=> 5,10-Methenyltetrahydrofolate + NADPH (R01220, EC 1.5.1.5). Catalysed by methylenetetrahydrofolate dehydrogenase (NADP+) / methenyltetrahydrofolate cyclohydrolase: folD_2 (SCACP_12810).
(3) 5,10-Methenyltetrahydrofolate <=> 10-Formyltetrahydrofolate. 5,10-Methenyltetrahydrofolate + H2O <=> 10-Formyltetrahydrofolate + H+ (R01655, EC 3.5.4.9). Catalysed by methylenetetrahydrofolate dehydrogenase (NADP+) / methenyltetrahydrofolate cyclohydrolase: folD_2; methenyltetrahydrofolate cyclohydrolase: fchA_1 (SCACP_07060), fchA_2 (SCACP_12800), SCACP_37810.
(4) 10-Formyltetrahydrofolate => Tetrahydrofolate. Tetrahydrofolate + Formate + ATP <=> ADP + Orthophosphate + 10-Formyltetrahydrofolate (R00943, EC 6.3.4.3). Catalysed by formate--tetrahydrofolate ligase: fhs_1 (SCACP_01500), fhs_2 (SCACP_12840), fhs_3 (SCACP_36260).

## Lipoic acid biosynthesis, plants and bacteria, octanoyl-ACP => dihydrolipoyl-E2/H (module M00881, complete in this genome)
(1) Octanoyl-[acp] => [Lipoyl-carrier protein E2]-N6-octanoyl-L-lysine. Octanoyl-[acp] + Lipoyl-carrier protein E2 <=> [Lipoyl-carrier protein E2]-N6-octanoyl-L-lysine + Acyl-carrier protein (R12427, EC 2.3.1.181). Catalysed by lipoyl(octanoyl) transferase: lipB (SCACP_24350).
(2) [Lipoyl-carrier protein E2]-N6-octanoyl-L-lysine => Enzyme N6-(dihydrolipoyl)lysine. [Lipoyl-carrier protein E2]-N6-octanoyl-L-lysine + [Fe-S] cluster scaffold protein carrying a [4Fe-4S]2+ cluster + 2 S-Adenosyl-L-methionine + 2 Reduced [2Fe-2S] ferredoxin + 8 H+ <=> Enzyme N6-(dihydrolipoyl)lysine + [Fe-S] cluster scaffold protein + 2 Hydrogen sulfide + 4 Fe2+ + 2 L-Methionine + 2 5'-Deoxyadenosine + 2 Oxidized [2Fe-2S] ferredoxin (R12423, EC 2.8.1.8). Catalysed by lipoyl synthase: lipA2 (SCACP_24340).
(3) From the substrate of step 1: Octanoyl-[acp] => [Glycine cleavage system H]-N6-octanoyl-L-lysine. Octanoyl-[acp] + Glycine cleavage system H <=> [Glycine cleavage system H]-N6-octanoyl-L-lysine + Acyl-carrier protein (R12428, EC 2.3.1.181). Catalysed by lipoyl(octanoyl) transferase: lipB; lipoyl(octanoyl) transferase: lipM (SCACP_38770).
(4) [Glycine cleavage system H]-N6-octanoyl-L-lysine => Dihydrolipoylprotein. [Glycine cleavage system H]-N6-octanoyl-L-lysine + [Fe-S] cluster scaffold protein carrying a [4Fe-4S]2+ cluster + 2 S-Adenosyl-L-methionine + 2 Reduced [2Fe-2S] ferredoxin + 8 H+ <=> Dihydrolipoylprotein + [Fe-S] cluster scaffold protein + 2 Hydrogen sulfide + 4 Fe2+ + 2 L-Methionine + 2 5'-Deoxyadenosine + 2 Oxidized [2Fe-2S] ferredoxin (R12424, EC 2.8.1.8). Catalysed by lipoyl synthase: lipA2.

## Heme biosynthesis, archaea, siroheme => heme (module M00847, complete in this genome)
(1) Siroheme => 12,18-Didecarboxysiroheme. Siroheme <=> 12,18-Didecarboxysiroheme + 2 CO2 (R12000, EC 4.1.1.111). Catalysed by siroheme decarboxylase: SCACP_12620, SCACP_12630.
(2) 12,18-Didecarboxysiroheme <=> Fe-coproporphyrin III (R12001). Catalysed by Fe-coproporphyrin III synthase: mftC_1 (SCACP_14210).
(3) Fe-coproporphyrin III => Heme. Fe-coproporphyrin III + 2 S-Adenosyl-L-methionine <=> Heme + 2 CO2 + 2 5'-Deoxyadenosine + 2 L-Methionine (R12002, EC 1.3.98.6). Catalysed by AdoMet-dependent heme synthase: mftC_2 (SCACP_14220).

## Cobalamin biosynthesis, anaerobic, uroporphyrinogen III => sirohydrochlorin => cobyrinate a,c-diamide (module M00924, partly present)
(1) Uroporphyrinogen III => Precorrin 2. 2 S-Adenosyl-L-methionine + Uroporphyrinogen III <=> 2 S-Adenosyl-L-homocysteine + Precorrin 2 (R03194, EC 2.1.1.107). Catalysed by uroporphyrinogen III methyltransferase / synthase: cysG (SCACP_37890).
(2) Precorrin 2 => Sirohydrochlorin. Precorrin 2 + NAD+ <=> Sirohydrochlorin + NADH + H+ (R03947, EC 1.3.1.76). Catalysed by precorrin-2 dehydrogenase: sirC (SCACP_37920).
(3) Sirohydrochlorin => Cobalt-sirohydrochlorin. Sirohydrochlorin + Cobalt ion <=> Cobalt-sirohydrochlorin + 2 H+ (R05807, EC 4.99.1.3). Catalysed by sirohydrochlorin cobaltochelatase: cbiK_1 (SCACP_06340), cbiK_2 (SCACP_06730).
(4) Cobalt-sirohydrochlorin => Cobalt-factor III. Cobalt-sirohydrochlorin + S-Adenosyl-L-methionine <=> Cobalt-factor III + S-Adenosyl-L-homocysteine (R05808, EC 2.1.1.151). Catalysed by precorrin-2/cobalt-factor-2 C20-methyltransferase: cbiL (SCACP_38750).
(5) Cobalt-factor III => Cobalt-precorrin 4. S-Adenosyl-L-methionine + Cobalt-factor III + Reduced acceptor <=> S-Adenosyl-L-homocysteine + Cobalt-precorrin 4 + Acceptor (R11580, EC 2.1.1.272). Catalysed by precorrin-3B C17-methyltransferase / cobalt-factor III methyltransferase: SCACP_14920.
(6) Cobalt-precorrin 4 => Cobalt-precorrin 5A. Cobalt-precorrin 4 + S-Adenosyl-L-methionine <=> Cobalt-precorrin 5A + S-Adenosyl-L-homocysteine (R05810, EC 2.1.1.271). Catalysed by precorrin-4/cobalt-precorrin-4 C11-methyltransferase: cbiF (SCACP_14900).
(7) Cobalt-precorrin 5A => Cobalt-precorrin 5B. Cobalt-precorrin 5A + H2O <=> Cobalt-precorrin 5B + Acetaldehyde (R07772, EC 3.7.1.12). Catalysed by cobalt-precorrin 5A hydrolase: cbiG (SCACP_14910).
(8) Cobalt-precorrin 5B => Cobalt-precorrin 6. Cobalt-precorrin 5B + S-Adenosyl-L-methionine <=> Cobalt-precorrin 6 + S-Adenosyl-L-homocysteine (R07773, EC 2.1.1.195). Catalysed by cobalt-precorrin-5B (C1)-methyltransferase: cbiD (SCACP_14870).
(9) Cobalt-precorrin 6 => Cobalt-dihydro-precorrin 6. Cobalt-precorrin 6 + NADH + H+ <=> Cobalt-dihydro-precorrin 6 + NAD+ (R05812, EC 1.3.1.106). Catalysed by precorrin-6A/cobalt-precorrin-6A reductase: cbiJ (SCACP_14930).
(10) Cobalt-dihydro-precorrin 6 => Cobalt-precorrin 7. Reaction R07774. No gene is listed for this step.
(11) Cobalt-precorrin 7 => Cobalt-precorrin 8. Cobalt-precorrin 7 + S-Adenosyl-L-methionine <=> Cobalt-precorrin 8 + S-Adenosyl-L-homocysteine (R07775, EC 2.1.1.289). Catalysed by cobalt-precorrin-7 (C5)-methyltransferase: cbiET (SCACP_14880).
(12) Cobalt-precorrin 8 <=> Cobyrinate (R05814, EC 5.4.99.60). Catalysed by precorrin-8X/cobalt-precorrin-8 methylmutase: cbiC_2 (SCACP_14940).
(13) Cobyrinate => Cob(II)yrinate a,c diamide. Cobyrinate + 2 L-Glutamine + 2 ATP + 2 H2O <=> Cob(II)yrinate a,c diamide + 2 L-Glutamate + 2 ADP + 2 Orthophosphate (R05815, EC 6.3.5.11). Catalysed by cobyrinic acid a,c-diamide synthase: cbiA (SCACP_14960).

## Cobalamin biosynthesis, cobyrinate a,c-diamide => cobalamin (module M00122, partly present)
(1) Cob(II)yrinate a,c diamide => Adenosyl cobyrinate a,c diamide. 2 ATP + 2 Cob(II)yrinate a,c diamide + [Reduced NADPH---hemoprotein reductase] <=> 2 Triphosphate + 2 Adenosyl cobyrinate a,c diamide + [Oxidized NADPH---hemoprotein reductase] (R12184, EC 2.5.1.17). Catalysed by cob(I)alamin adenosyltransferase: yvqK (SCACP_18460); cob(I)alamin adenosyltransferase: cobO_1 (SCACP_06850), cobO_2 (SCACP_14950).
(2) Adenosyl cobyrinate a,c diamide => Adenosyl cobyrinate hexaamide. Adenosyl cobyrinate a,c diamide + 4 L-Glutamine + 4 ATP + 4 H2O <=> Adenosyl cobyrinate hexaamide + 4 L-Glutamate + 4 Orthophosphate + 4 ADP (R05225, EC 6.3.5.10). Catalysed by adenosylcobyric acid synthase: cobQ (SCACP_14980).
(3) Adenosyl cobyrinate hexaamide => Adenosyl cobinamide. ATP + Adenosyl cobyrinate hexaamide + (R)-1-Aminopropan-2-ol <=> ADP + Orthophosphate + Adenosyl cobinamide (R07302, EC 6.3.1.10). Catalysed by adenosylcobinamide-phosphate synthase: cobD_1 (SCACP_14990).
(4) Adenosyl cobinamide => Adenosyl cobinamide phosphate. Adenosyl cobinamide + ATP <=> Adenosyl cobinamide phosphate + ADP (R05221, EC 2.7.1.156). Catalysed by adenosylcobinamide kinase / adenosylcobinamide-phosphate guanylyltransferase: cobU (SCACP_14970). Alternatively: Adenosyl cobinamide + GTP <=> Adenosyl cobinamide phosphate + GDP (R06558, EC 2.7.1.156). Catalysed by adenosylcobinamide kinase / adenosylcobinamide-phosphate guanylyltransferase: cobU.
* Alternative to steps 3-4: Adenosyl cobyrinate hexaamide => Adenosyl cobinamide phosphate. Adenosyl cobyrinate hexaamide + D-1-Aminopropan-2-ol O-phosphate + ATP <=> Adenosyl cobinamide phosphate + ADP + Orthophosphate (R06529, EC 6.3.1.10). Catalysed by adenosylcobinamide-phosphate synthase: cobD_1.
(5) Adenosyl cobinamide phosphate => Adenosine-GDP-cobinamide. Adenosyl cobinamide phosphate + GTP <=> Adenosine-GDP-cobinamide + Diphosphate (R05222, EC 2.7.7.62). Catalysed by adenosylcobinamide kinase / adenosylcobinamide-phosphate guanylyltransferase: cobU.
(6) New starting compound: Dimethylbenzimidazole => N1-(5-Phospho-alpha-D-ribosyl)-5,6-dimethylbenzimidazole. Nicotinate D-ribonucleotide + Dimethylbenzimidazole <=> Nicotinate + N1-(5-Phospho-alpha-D-ribosyl)-5,6-dimethylbenzimidazole + H+ (R04148, EC 2.4.2.21). Catalysed by nicotinate-nucleotide--dimethylbenzimidazole phosphoribosyltransferase: cobT_1 (SCACP_07590), cobT_2 (SCACP_28930).
(7) N1-(5-Phospho-alpha-D-ribosyl)-5,6-dimethylbenzimidazole => alpha-Ribazole. Reaction R04594. No gene is listed for this step.
(8) Adenosine-GDP-cobinamide + alpha-Ribazole => Cobamide coenzyme. Cobamide coenzyme + GMP <=> Adenosine-GDP-cobinamide + alpha-Ribazole (R05223, EC 2.7.8.26). Catalysed by adenosylcobinamide-GDP ribazoletransferase: cobS (SCACP_15000).

## Riboflavin biosynthesis, plants and bacteria, GTP => riboflavin/FMN/FAD (module M00125, partly present)
(1) GTP => 2,5-Diamino-6-(5-phospho-D-ribosylamino)pyrimidin-4(3H)-one. GTP + 4 H2O <=> Formate + 2,5-Diamino-6-(5-phospho-D-ribosylamino)pyrimidin-4(3H)-one + 2 Orthophosphate (R00425, EC 3.5.4.25). Catalysed by 3,4-dihydroxy 2-butanone 4-phosphate synthase / GTP cyclohydrolase II: ribBA (SCACP_17920).
(2) 2,5-Diamino-6-(5-phospho-D-ribosylamino)pyrimidin-4(3H)-one => 5-Amino-6-(5'-phosphoribosylamino)uracil. 2,5-Diamino-6-(5-phospho-D-ribosylamino)pyrimidin-4(3H)-one + H2O <=> 5-Amino-6-(5'-phosphoribosylamino)uracil + Ammonia (R03459, EC 3.5.4.26). Catalysed by diaminohydroxyphosphoribosylaminopyrimidine deaminase / 5-amino-6-(5-phosphoribosylamino)uracil reductase: ribD (SCACP_17940).
(3) 5-Amino-6-(5'-phosphoribosylamino)uracil => 5-Amino-6-(5'-phospho-D-ribitylamino)uracil. 5-Amino-6-(5'-phospho-D-ribitylamino)uracil + NADP+ <=> 5-Amino-6-(5'-phosphoribosylamino)uracil + NADPH + H+ (R03458, EC 1.1.1.193). Catalysed by diaminohydroxyphosphoribosylaminopyrimidine deaminase / 5-amino-6-(5-phosphoribosylamino)uracil reductase: ribD.
(4) 5-Amino-6-(5'-phospho-D-ribitylamino)uracil => 5-Amino-6-(1-D-ribitylamino)uracil. Reaction R07280. No gene is listed for this step.
(5) New starting compound: D-Ribulose 5-phosphate => L-3,4-Dihydroxybutan-2-one 4-phosphate. D-Ribulose 5-phosphate <=> L-3,4-Dihydroxybutan-2-one 4-phosphate + Formate (R07281, EC 4.1.99.12). Catalysed by 3,4-dihydroxy 2-butanone 4-phosphate synthase: ribB (SCACP_12530); 3,4-dihydroxy 2-butanone 4-phosphate synthase / GTP cyclohydrolase II: ribBA.
(6) 5-Amino-6-(1-D-ribitylamino)uracil + L-3,4-Dihydroxybutan-2-one 4-phosphate => 6,7-Dimethyl-8-(D-ribityl)lumazine. 5-Amino-6-(1-D-ribitylamino)uracil + L-3,4-Dihydroxybutan-2-one 4-phosphate <=> 6,7-Dimethyl-8-(D-ribityl)lumazine + 2 H2O + Orthophosphate (R04457, EC 2.5.1.78). Catalysed by 6,7-dimethyl-8-ribityllumazine synthase: ribH (SCACP_17910).
(7) 6,7-Dimethyl-8-(D-ribityl)lumazine => Riboflavin. 2 6,7-Dimethyl-8-(D-ribityl)lumazine <=> Riboflavin + 5-Amino-6-(1-D-ribitylamino)uracil (R00066, EC 2.5.1.9). Catalysed by riboflavin synthase: ribE (SCACP_17930).
(8) Riboflavin => FMN. ATP + Riboflavin <=> ADP + FMN (R00549, EC 2.7.1.26). Catalysed by riboflavin kinase / FMN adenylyltransferase: ribF (SCACP_16650).
(9) FMN => FAD. ATP + FMN <=> Diphosphate + FAD (R00161, EC 2.7.7.2). Catalysed by riboflavin kinase / FMN adenylyltransferase: ribF.

## Cobalamin biosynthesis, aerobic, uroporphyrinogen III => precorrin 2 => cobyrinate a,c-diamide (module M00925, partly present)
(1) Uroporphyrinogen III => Precorrin 2. Reaction R03194 (cysG), as in step 1 of module M00924.
(2) Precorrin 2 => Precorrin 3A. S-Adenosyl-L-methionine + Precorrin 2 <=> S-Adenosyl-L-homocysteine + Precorrin 3A + H+ (R03948, EC 2.1.1.130). Catalysed by precorrin-2/cobalt-factor-2 C20-methyltransferase: cbiL.
(3) Precorrin 3A => Precorrin 3B. Reaction R05217. No gene is listed for this step.
(4) Precorrin 3B => Precorrin 4. S-Adenosyl-L-methionine + Precorrin 3B <=> S-Adenosyl-L-homocysteine + Precorrin 4 (R05180, EC 2.1.1.131). Catalysed by precorrin-3B C17-methyltransferase / cobalt-factor III methyltransferase: SCACP_14920.
(5) Precorrin 4 => Precorrin 5. S-Adenosyl-L-methionine + Precorrin 4 <=> S-Adenosyl-L-homocysteine + Precorrin 5 (R05181, EC 2.1.1.133). Catalysed by precorrin-4/cobalt-precorrin-4 C11-methyltransferase: cbiF.
(6) Precorrin 5 => Precorrin 6X. Reaction R05219. No gene is listed for this step.
(7) Precorrin 6X => Precorrin 6Y. Precorrin 6Y + NADP+ <=> Precorrin 6X + NADPH + H+ (R05150, EC 1.3.1.54). Catalysed by precorrin-6A/cobalt-precorrin-6A reductase: cbiJ.
(8) Precorrin 6Y => Precorrin 8X. Reaction R05149. No gene is listed for this step.
(9) Precorrin 8X <=> Hydrogenobyrinate (R05177, EC 5.4.99.61). Catalysed by precorrin-8X/cobalt-precorrin-8 methylmutase: cbiC_2.
(10) Hydrogenobyrinate => Hydrogenobyrinate a,c diamide. Hydrogenobyrinate + 2 L-Glutamine + 2 ATP + 2 H2O <=> Hydrogenobyrinate a,c diamide + 2 Orthophosphate + 2 L-Glutamate + 2 ADP (R05224, EC 6.3.5.9). Catalysed by cobyrinic acid a,c-diamide synthase: cbiA.
(11) Hydrogenobyrinate a,c diamide => Cob(II)yrinate a,c diamide. Hydrogenobyrinate a,c diamide + Cobalt ion + ATP + H2O <=> Cob(II)yrinate a,c diamide + Orthophosphate + ADP + H+ (R05227, EC 6.6.1.2). Catalysed by cobaltochelatase CobN: cobN_1 (SCACP_06110), cobN_3 (SCACP_06670).

## Thiamine biosynthesis, prokaryotes, AIR (+ DXP/tyrosine) => TMP/TPP (module M00127, partly present)
(1) Sulfur-carrier protein => Adenylyl-[sulfur-carrier protein]. Sulfur-carrier protein + ATP <=> Adenylyl-[sulfur-carrier protein] + Diphosphate (R07459, EC 2.7.7.73). Catalysed by sulfur carrier protein ThiS adenylyltransferase: SCACP_20510.
(2) Adenylyl-[sulfur-carrier protein] => Thiocarboxy-[sulfur-carrier protein]. Reaction R07461. No gene is listed for this step.
